Path2Models BMID000000140227: Penicillin and cephalosporin biosynthesis
Organism: Burkholderia mallei (strain NCTC 10247)
3 reactions and 7 genes.
The model assigns no subsystems; reactions are grouped by the KEGG pathway of their KEGG reaction, so a group may be only a fragment of its pathway. Arrows are two-way because the pipeline did not curate directions.

1. Penicillin amidohydrolase (MNXR56509_i), EC 3.5.1.11
   H2O + penicillin ⇌ 6-aminopenicillanic acid zwitterion + fatty acid anion  (intracellular)
   Genes: BMA10247_1011 or BMA10247_A2152 or MetaCyc_GH97_5668_MONOMER or MetaCyc_GH97_1008_MONOMER

2. Penicillin hydrolase (MNXR60099_i), EC 3.5.2.6
   H2O + penicillin ⇌ penicilloic acid  (intracellular)
   Genes: BMA10247_A1040

3. R04147 (MNXR15573_i), EC 5.1.1.17
   isopenicillin N(1-) ⇌ penicillin N(1-)  (intracellular)
   Genes: BMA10247_A1739 or MetaCyc_GH97_5258_MONOMER